Lipopolysaccharide biosynthesis in Geodermatophilus chilensis
Subsystem of 2035835.0 (lanl/friendlyNets), a genome-scale metabolic model of Geodermatophilus chilensis. It holds 6 reactions and 5 genes.
The model file names no subsystems; reactions are grouped by the subsystem or pathway that their identifiers have in BiGG, VMH, KEGG or MetaCyc, so a group may be only a fragment of its pathway.

- Sedoheptulose7-phosphate <-> D-Glycero-D-manno-heptose7-phosphate in the cytosol. D-glycero-beta-D-manno-heptose-7-phosphate aldose-ketose-isomerase (EC 5.3.1.28), encoded by WP_100500699.1.
- D-Glycero-D-manno-heptose7-phosphate + ATP -> D-Glycero-D-manno-heptose1-7-bisphosphate + ADP + H+ in the cytosol. ATP:D-glycero-beta-D-manno-heptose 7-phosphate 1-phosphotransferase (EC 2.7.1.167), encoded by WP_100500698.1 or WP_100500698.1.
- H2O + D-Glycero-D-manno-heptose1-7-bisphosphate -> D-Glycero-D-manno-heptose1-phosphate + Phosphate in the cytosol. D-glycero-beta-D-manno-heptose 1,7-bisphosphate 7-phosphohydrolase (EC 3.1.3.82), encoded by WP_232807146.1 or WP_157937136.1.
- ATP + D-Glycero-D-manno-heptose1-phosphate -> ADP-D-glycero-D-manno-heptose + PPi in the cytosol. ATP:D-glycero-beta-D-manno-heptose 1-phosphate adenylyltransferase (EC 2.7.7.70), encoded by WP_100500698.1 or WP_100500698.1.
- UDP-N-acetylglucosamine + H+ + HMA -> UDP-3-O-(beta-hydroxymyristoyl)-N-acetylglucosamine + ACP in the cytosol. (R)-3-Hydroxytetradecanoly-[acyl-carrier-protein]:UDP-N-acetyl-glucosamine 3-O-(3-hydroxytetradecanoyl)transferase (EC 2.3.1.129), encoded by WP_012949533.1.
- Sedoheptulose7-phosphate <-> (5R)-5-[(1R)-1-hydroxy-2-(phosphonatooxy)ethyl]-alpha-D-lyxopyranose in the cytosol. D-glycero-alpha-D-manno-heptose 7-phosphate aldose-ketose-isomerase (EC 5.3.1.28), encoded by WP_100500699.1.

Genes: WP_100500698.1, WP_232807146.1, WP_157937136.1, WP_100500699.1, WP_012949533.1